A KEGG organism pathway
Organism: Pseudomonas sp. W03 (Prokaryotes > Bacteria > other Gammaproteobacteria > Pseudomonas)
Derived from the reference map by orthology, which does not show that the pathway is active here.

## Genes
- secY (SD196_03130): (GenBank) preprotein translocase subunit SecY [K03076]
- secE (SD196_02965): (GenBank) preprotein translocase subunit SecE [K03073]
- secG (SD196_23280): (GenBank) preprotein translocase subunit SecG [K03075]
- secD (SD196_21340): (GenBank) protein translocase subunit SecD [K03072]
- secF (SD196_21335): (GenBank) protein translocase subunit SecF [K03074]
- yajC (SD196_21345): (GenBank) preprotein translocase subunit YajC [K03210]
- yidC (SD196_27600): (GenBank) membrane protein insertase YidC [K03217]
- secA (SD196_05475): (GenBank) preprotein translocase subunit SecA [K03070; EC 7.4.2.8]
- secB (SD196_25265): (GenBank) protein-export chaperone SecB [K03071]
- ffh (SD196_21050): (GenBank) signal recognition particle protein [K03106; EC 3.6.5.4]
- ftsY (SD196_01790): (GenBank) signal recognition particle-docking protein FtsY [K03110]
- SD196_02085: twin-arginine translocase TatA/TatE family subunit [K03116]
- tatB (SD196_02080): (GenBank) Sec-independent protein translocase protein TatB [K03117]
- tatC (SD196_02075): (GenBank) twin-arginine translocase subunit TatC [K03118]
- lepB (SD196_06460): (GenBank) signal peptidase I [K03100; EC 3.4.21.89]
- lspA (SD196_04485): (GenBank) signal peptidase II [K03101; EC 3.4.23.36]

Name of this pathway: Protein export - Pseudomonas sp. W03
KEGG pathway pswo03060
Class: Genetic Information Processing > Folding, sorting and degradation

The protein export is the active transport of proteins from the cytoplasm to the exterior of the cell, or to the periplasmic compartment in Gram-negative bacteria. The sec dependent pathway is the general protein export system that transports newly synthesized proteins into or across the cell membrane. The translocation channel is formed from a conserved trimeric membrane protein complex, called the Sec61/SecY complex. The twin-arginine translocation (Tat) pathway is another protein transport system that transports folded proteins in bacteria, archaea, and chloroplasts. Many Tat systems comprise three functionally different membrane proteins, TatA, TatB, and TatC, but TatA and TatE seem to have overlapping functions, with TatA having by far the more important role.
